Biosynthesis of secondary metabolites - Campylobacter peloridis (part 1 of 2)
KEGG pathway cpel01110
Organism: Campylobacter peloridis (Prokaryotes > Bacteria > Campylobacterota > Campylobacter)
Projected from a reference pathway through KEGG orthologs, so not all of it need apply to this organism.
Class: Pathway map

## Valine/isoleucine biosynthesis, pyruvate => valine / 2-oxobutanoate => isoleucine (module M00019, complete in this genome)
(1) Pyruvate <=> (S)-2-Acetolactate. (S)-2-Acetolactate + CO2 <=> 2 Pyruvate (R00226, EC 2.2.1.6). Catalysed by acetolactate synthase I/II/III large subunit: ilvI (CPEL_0880); acetolactate synthase I/III small subunit: ilvH (CPEL_0879).
(2) (S)-2-Acetolactate <=> 3-Hydroxy-3-methyl-2-oxobutanoic acid (R05071, EC 1.1.1.86). Catalysed by ketol-acid reductoisomerase: ilvC (CPEL_1050).
(3) 3-Hydroxy-3-methyl-2-oxobutanoic acid <=> (R)-2,3-Dihydroxy-3-methylbutanoate. (R)-2,3-Dihydroxy-3-methylbutanoate + NADP+ <=> 3-Hydroxy-3-methyl-2-oxobutanoic acid + NADPH + H+ (R04440, EC 1.1.1.86). Catalysed by ketol-acid reductoisomerase: ilvC.
- Alternative to steps 2-3: (S)-2-Acetolactate => (R)-2,3-Dihydroxy-3-methylbutanoate. (R)-2,3-Dihydroxy-3-methylbutanoate + NADP+ <=> (S)-2-Acetolactate + NADPH + H+ (R04439, EC 1.1.1.86). Catalysed by ketol-acid reductoisomerase: ilvC.
(4) (R)-2,3-Dihydroxy-3-methylbutanoate <=> 3-Methyl-2-oxobutanoic acid. (R)-2,3-Dihydroxy-3-methylbutanoate <=> 3-Methyl-2-oxobutanoic acid + H2O (R04441, EC 4.2.1.9). Catalysed by dihydroxy-acid dehydratase: ilvD (CPEL_1642).
(5) 3-Methyl-2-oxobutanoic acid <=> L-Valine. L-Valine + 2-Oxoglutarate <=> 3-Methyl-2-oxobutanoic acid + L-Glutamate (R01214, EC 2.6.1.42). Catalysed by branched-chain amino acid aminotransferase: ilvE (CPEL_1507).
(6) New starting compound: 2-Oxobutanoate <=> (S)-2-Aceto-2-hydroxybutanoate. Pyruvate + 2-Oxobutanoate <=> (S)-2-Aceto-2-hydroxybutanoate + CO2 (R08648, EC 2.2.1.6). Catalysed by acetolactate synthase I/II/III large subunit: ilvI; acetolactate synthase I/III small subunit: ilvH.
(7) (S)-2-Aceto-2-hydroxybutanoate <=> (R)-3-Hydroxy-3-methyl-2-oxopentanoate (R05069, EC 1.1.1.86). Catalysed by ketol-acid reductoisomerase: ilvC.
(8) (R)-3-Hydroxy-3-methyl-2-oxopentanoate <=> (R)-2,3-Dihydroxy-3-methylpentanoate. (R)-2,3-Dihydroxy-3-methylpentanoate + NADP+ <=> (R)-3-Hydroxy-3-methyl-2-oxopentanoate + NADPH + H+ (R05068, EC 1.1.1.86). Catalysed by ketol-acid reductoisomerase: ilvC.
(9) (R)-2,3-Dihydroxy-3-methylpentanoate <=> (S)-3-Methyl-2-oxopentanoic acid. (R)-2,3-Dihydroxy-3-methylpentanoate <=> (S)-3-Methyl-2-oxopentanoic acid + H2O (R05070, EC 4.2.1.9). Catalysed by dihydroxy-acid dehydratase: ilvD.
(10) (S)-3-Methyl-2-oxopentanoic acid <=> L-Isoleucine. L-Isoleucine + 2-Oxoglutarate <=> (S)-3-Methyl-2-oxopentanoic acid + L-Glutamate (R02199, EC 2.6.1.42). Catalysed by branched-chain amino acid aminotransferase: ilvE.

## Histidine biosynthesis, PRPP => histidine (module M00026, complete in this genome)
(1) 5-Phospho-alpha-D-ribose 1-diphosphate <=> 1-(5-Phospho-D-ribosyl)-ATP. 1-(5-Phospho-D-ribosyl)-ATP + Diphosphate <=> ATP + 5-Phospho-alpha-D-ribose 1-diphosphate (R01071, EC 2.4.2.17). Catalysed by ATP phosphoribosyltransferase: hisG (CPEL_0099).
(2) 1-(5-Phospho-D-ribosyl)-ATP <=> Phosphoribosyl-AMP. 1-(5-Phospho-D-ribosyl)-ATP + H2O <=> Phosphoribosyl-AMP + Diphosphate (R04035, EC 3.6.1.31). Catalysed by phosphoribosyl-AMP cyclohydrolase / phosphoribosyl-ATP pyrophosphohydrolase: hisIE (CPEL_0107).
(3) Phosphoribosyl-AMP <=> 5-(5-Phospho-D-ribosylaminoformimino)-1-(5-phosphoribosyl)-imidazole-4-carboxamide. Phosphoribosyl-AMP + H2O <=> 5-(5-Phospho-D-ribosylaminoformimino)-1-(5-phosphoribosyl)-imidazole-4-carboxamide (R04037, EC 3.5.4.19). Catalysed by phosphoribosyl-AMP cyclohydrolase / phosphoribosyl-ATP pyrophosphohydrolase: hisIE.
(4) 5-(5-Phospho-D-ribosylaminoformimino)-1-(5-phosphoribosyl)-imidazole-4-carboxamide <=> N-(5'-Phospho-D-1'-ribulosylformimino)-5-amino-1-(5''-phospho-D-ribosyl)-4-imidazolecarboxamide (R04640, EC 5.3.1.16). Catalysed by phosphoribosylformimino-5-aminoimidazole carboxamide ribotide isomerase: hisA (CPEL_0105).
(5) N-(5'-Phospho-D-1'-ribulosylformimino)-5-amino-1-(5''-phospho-D-ribosyl)-4-imidazolecarboxamide <=> D-erythro-1-(Imidazol-4-yl)glycerol 3-phosphate. N-(5'-Phospho-D-1'-ribulosylformimino)-5-amino-1-(5''-phospho-D-ribosyl)-4-imidazolecarboxamide + L-Glutamine <=> D-erythro-1-(Imidazol-4-yl)glycerol 3-phosphate + 1-(5'-Phosphoribosyl)-5-amino-4-imidazolecarboxamide + L-Glutamate (R04558, EC 4.3.2.10). Catalysed by imidazole glycerol-phosphate synthase subunit HisF: hisF (CPEL_0106); imidazole glycerol-phosphate synthase subunit HisH: hisH (CPEL_0104).
(6) D-erythro-1-(Imidazol-4-yl)glycerol 3-phosphate <=> 3-(Imidazol-4-yl)-2-oxopropyl phosphate. D-erythro-1-(Imidazol-4-yl)glycerol 3-phosphate <=> 3-(Imidazol-4-yl)-2-oxopropyl phosphate + H2O (R03457, EC 4.2.1.19). Catalysed by imidazoleglycerol-phosphate dehydratase / histidinol-phosphatase: hisBJ (CPEL_0101).
(7) 3-(Imidazol-4-yl)-2-oxopropyl phosphate <=> L-Histidinol phosphate. L-Histidinol phosphate + 2-Oxoglutarate <=> 3-(Imidazol-4-yl)-2-oxopropyl phosphate + L-Glutamate (R03243, EC 2.6.1.9). Catalysed by histidinol-phosphate aminotransferase: hisC (CPEL_1462).
(8) L-Histidinol phosphate <=> L-Histidinol. L-Histidinol phosphate + H2O <=> L-Histidinol + Orthophosphate (R03013, EC 3.1.3.15). Catalysed by imidazoleglycerol-phosphate dehydratase / histidinol-phosphatase: hisBJ.
(9) L-Histidinol <=> L-Histidinal. L-Histidinol + NAD+ <=> L-Histidinal + NADH + H+ (R03012, EC 1.1.1.23). Catalysed by histidinol dehydrogenase: hisD (CPEL_0100).
(10) L-Histidinal <=> L-Histidine. L-Histidinal + H2O + NAD+ <=> L-Histidine + NADH + H+ (R01163, EC 1.1.1.23). Catalysed by histidinol dehydrogenase: hisD.

## Heme biosynthesis, plants and bacteria, glutamate => heme (module M00121, complete in this genome)
(1) L-Glutamate <=> L-Glutamyl-tRNA(Glu). tRNA(Glu) + L-Glutamate + ATP <=> L-Glutamyl-tRNA(Glu) + Diphosphate + AMP (R05578, EC 6.1.1.17). Catalysed by glutamyl-tRNA synthetase: gltX2 (CPEL_1402).
(2) L-Glutamyl-tRNA(Glu) <=> (S)-4-Amino-5-oxopentanoate. L-Glutamyl-tRNA(Glu) + NADPH + H+ <=> (S)-4-Amino-5-oxopentanoate + tRNA(Glu) + NADP+ (R04109, EC 1.2.1.70). Catalysed by glutamyl-tRNA reductase: hemA (CPEL_0842).
(3) (S)-4-Amino-5-oxopentanoate <=> 5-Aminolevulinate. 5-Aminolevulinate <=> (S)-4-Amino-5-oxopentanoate (R02272, EC 5.4.3.8). Catalysed by glutamate-1-semialdehyde 2,1-aminomutase: hemL (CPEL_0534).
(4) 5-Aminolevulinate <=> Porphobilinogen. 2 5-Aminolevulinate <=> Porphobilinogen + 2 H2O (R00036, EC 4.2.1.24). Catalysed by porphobilinogen synthase: hemB (CPEL_1237).
(5) Porphobilinogen <=> Hydroxymethylbilane. 4 Porphobilinogen + H2O <=> Hydroxymethylbilane + 4 Ammonia (R00084, EC 2.5.1.61). Catalysed by hydroxymethylbilane synthase: hemC (CPEL_0839).
(6) Hydroxymethylbilane <=> Uroporphyrinogen III. Hydroxymethylbilane <=> Uroporphyrinogen III + H2O (R03165, EC 4.2.1.75). Catalysed by uroporphyrinogen-III synthase: hemD (CPEL_1226).
(7) Uroporphyrinogen III <=> Coproporphyrinogen III. Uroporphyrinogen III <=> Coproporphyrinogen III + 4 CO2 (R03197, EC 4.1.1.37). Catalysed by uroporphyrinogen decarboxylase: hemE (CPEL_0483).
(8) Coproporphyrinogen III <=> Protoporphyrinogen IX. Coproporphyrinogen III + 2 S-Adenosyl-L-methionine <=> Protoporphyrinogen IX + 2 CO2 + 2 L-Methionine + 2 5'-Deoxyadenosine (R06895, EC 1.3.98.3). Catalysed by oxygen-independent coproporphyrinogen III oxidase: hemN2 (CPEL_1239).
(9) Protoporphyrinogen IX => Protoporphyrin. Protoporphyrinogen IX + 3 Acceptor <=> Protoporphyrin + 3 Reduced acceptor (R12605, EC 1.3.99.-). Catalysed by protoporphyrinogen IX oxidase: CPEL_1664.
(10) Protoporphyrin <=> Heme. Protoporphyrin + Fe2+ <=> Heme + 2 H+ (R00310, EC 4.98.1.1). Catalysed by protoporphyrin/coproporphyrin ferrochelatase: hemH (CPEL_1173).

## Shikimate pathway, phosphoenolpyruvate + erythrose-4P => chorismate (module M00022, complete in this genome)
(1) Phosphoenolpyruvate + D-Erythrose 4-phosphate <=> 2-Dehydro-3-deoxy-D-arabino-heptonate 7-phosphate. Phosphoenolpyruvate + D-Erythrose 4-phosphate + H2O <=> 2-Dehydro-3-deoxy-D-arabino-heptonate 7-phosphate + Orthophosphate (R01826, EC 2.5.1.54). Catalysed by 3-deoxy-7-phosphoheptulonate synthase: aroG (CPEL_1093).
(2) 2-Dehydro-3-deoxy-D-arabino-heptonate 7-phosphate <=> 3-Dehydroquinate. 2-Dehydro-3-deoxy-D-arabino-heptonate 7-phosphate <=> 3-Dehydroquinate + Orthophosphate (R03083, EC 4.2.3.4). Catalysed by 3-dehydroquinate synthase: aroB (CPEL_0765).
(3) 3-Dehydroquinate <=> 3-Dehydroshikimate. 3-Dehydroquinate <=> 3-Dehydroshikimate + H2O (R03084, EC 4.2.1.10). Catalysed by 3-dehydroquinate dehydratase II: aroD (CPEL_0233).
(4) 3-Dehydroshikimate <=> Shikimate. Shikimate + NADP+ <=> 3-Dehydroshikimate + NADPH + H+ (R02413, EC 1.1.1.25). Catalysed by shikimate dehydrogenase: aroE (CPEL_0594).
(5) Shikimate <=> Shikimate 3-phosphate. ATP + Shikimate <=> ADP + Shikimate 3-phosphate (R02412, EC 2.7.1.71). Catalysed by shikimate kinase: aroK (CPEL_0489).
(6) Shikimate 3-phosphate <=> 5-O-(1-Carboxyvinyl)-3-phosphoshikimate. Phosphoenolpyruvate + Shikimate 3-phosphate <=> Orthophosphate + 5-O-(1-Carboxyvinyl)-3-phosphoshikimate (R03460, EC 2.5.1.19). Catalysed by 3-phosphoshikimate 1-carboxyvinyltransferase: aroA (CPEL_1307).
(7) 5-O-(1-Carboxyvinyl)-3-phosphoshikimate <=> Chorismate. 5-O-(1-Carboxyvinyl)-3-phosphoshikimate <=> Chorismate + Orthophosphate (R01714, EC 4.2.3.5). Catalysed by chorismate synthase: aroC (CPEL_1592).

## Threonine biosynthesis, aspartate => homoserine => threonine (module M00018, complete in this genome)
(1) L-Aspartate <=> 4-Phospho-L-aspartate. ATP + L-Aspartate <=> ADP + 4-Phospho-L-aspartate (R00480, EC 2.7.2.4). Catalysed by aspartate kinase: lysC (CPEL_0737).
(2) 4-Phospho-L-aspartate <=> L-Aspartate 4-semialdehyde. L-Aspartate 4-semialdehyde + Orthophosphate + NADP+ <=> 4-Phospho-L-aspartate + NADPH + H+ (R02291, EC 1.2.1.11). Catalysed by aspartate-semialdehyde dehydrogenase: asd (CPEL_0481).
(3) L-Aspartate 4-semialdehyde <=> L-Homoserine. L-Homoserine + NAD+ <=> L-Aspartate 4-semialdehyde + NADH + H+ (R01773, EC 1.1.1.3). Catalysed by homoserine dehydrogenase: hom (CPEL_1517). Alternatively: L-Homoserine + NADP+ <=> L-Aspartate 4-semialdehyde + NADPH + H+ (R01775, EC 1.1.1.3). Catalysed by homoserine dehydrogenase: hom.
(4) L-Homoserine <=> O-Phospho-L-homoserine. ATP + L-Homoserine <=> ADP + O-Phospho-L-homoserine (R01771, EC 2.7.1.39). Catalysed by homoserine kinase: thrB (CPEL_0222).
(5) O-Phospho-L-homoserine <=> L-Threonine. O-Phospho-L-homoserine + H2O <=> L-Threonine + Orthophosphate (R01466, EC 4.2.3.1). Catalysed by threonine synthase: thrC (CPEL_1002).

## Cysteine biosynthesis, serine => cysteine (module M00021, complete in this genome)
(1) L-Serine <=> O-Acetyl-L-serine. L-Serine + Acetyl-CoA <=> O-Acetyl-L-serine + CoA (R00586, EC 2.3.1.30). Catalysed by serine O-acetyltransferase: cysE (CPEL_0819).
(2) O-Acetyl-L-serine + Hydrogen sulfide <=> L-Cysteine. O-Acetyl-L-serine + Hydrogen sulfide <=> L-Cysteine + Acetate (R00897, EC 2.5.1.47). Catalysed by cysteine synthase: cysK (CPEL_1340).

## Riboflavin biosynthesis, plants and bacteria, GTP => riboflavin/FMN/FAD (module M00125, partly present)
(1) GTP <=> 2,5-Diamino-6-(5-phospho-D-ribosylamino)pyrimidin-4(3H)-one. GTP + 4 H2O <=> Formate + 2,5-Diamino-6-(5-phospho-D-ribosylamino)pyrimidin-4(3H)-one + 2 Orthophosphate (R00425, EC 3.5.4.25). Catalysed by GTP cyclohydrolase II: ribA (CPEL_1236); 3,4-dihydroxy 2-butanone 4-phosphate synthase / GTP cyclohydrolase II: ribAB (CPEL_0558).
(2) 2,5-Diamino-6-(5-phospho-D-ribosylamino)pyrimidin-4(3H)-one <=> 5-Amino-6-(5'-phosphoribosylamino)uracil. 2,5-Diamino-6-(5-phospho-D-ribosylamino)pyrimidin-4(3H)-one + H2O <=> 5-Amino-6-(5'-phosphoribosylamino)uracil + Ammonia (R03459, EC 3.5.4.26). Catalysed by diaminohydroxyphosphoribosylaminopyrimidine deaminase / 5-amino-6-(5-phosphoribosylamino)uracil reductase: ribD (CPEL_0229).
(3) 5-Amino-6-(5'-phosphoribosylamino)uracil <=> 5-Amino-6-(5'-phospho-D-ribitylamino)uracil. 5-Amino-6-(5'-phospho-D-ribitylamino)uracil + NADP+ <=> 5-Amino-6-(5'-phosphoribosylamino)uracil + NADPH + H+ (R03458, EC 1.1.1.193). Catalysed by diaminohydroxyphosphoribosylaminopyrimidine deaminase / 5-amino-6-(5-phosphoribosylamino)uracil reductase: ribD.
(4) 5-Amino-6-(5'-phospho-D-ribitylamino)uracil <=> 5-Amino-6-(1-D-ribitylamino)uracil. Reaction R07280. No gene is listed for this step.
(5) New starting compound: D-Ribulose 5-phosphate <=> L-3,4-Dihydroxybutan-2-one 4-phosphate. D-Ribulose 5-phosphate <=> L-3,4-Dihydroxybutan-2-one 4-phosphate + Formate (R07281, EC 4.1.99.12). Catalysed by 3,4-dihydroxy 2-butanone 4-phosphate synthase / GTP cyclohydrolase II: ribAB.
(6) 5-Amino-6-(1-D-ribitylamino)uracil + L-3,4-Dihydroxybutan-2-one 4-phosphate <=> 6,7-Dimethyl-8-(D-ribityl)lumazine. 5-Amino-6-(1-D-ribitylamino)uracil + L-3,4-Dihydroxybutan-2-one 4-phosphate <=> 6,7-Dimethyl-8-(D-ribityl)lumazine + 2 H2O + Orthophosphate (R04457, EC 2.5.1.78). Catalysed by 6,7-dimethyl-8-ribityllumazine synthase: ribH (CPEL_0494).
(7) 6,7-Dimethyl-8-(D-ribityl)lumazine <=> Riboflavin. 2 6,7-Dimethyl-8-(D-ribityl)lumazine <=> Riboflavin + 5-Amino-6-(1-D-ribitylamino)uracil (R00066, EC 2.5.1.9). Catalysed by riboflavin synthase: ribE (CPEL_1204).
(8) Riboflavin <=> FMN. ATP + Riboflavin <=> ADP + FMN (R00549, EC 2.7.1.26). Catalysed by riboflavin kinase / FMN adenylyltransferase: ribF (CPEL_0743).
(9) FMN <=> FAD. ATP + FMN <=> Diphosphate + FAD (R00161, EC 2.7.7.2). Catalysed by riboflavin kinase / FMN adenylyltransferase: ribF.

## C5 isoprenoid biosynthesis, non-mevalonate pathway (module M00096, partly present)
(1) D-Glyceraldehyde 3-phosphate + Pyruvate <=> 1-Deoxy-D-xylulose 5-phosphate. Pyruvate + D-Glyceraldehyde 3-phosphate <=> 1-Deoxy-D-xylulose 5-phosphate + CO2 (R05636, EC 2.2.1.7). Catalysed by 1-deoxy-D-xylulose-5-phosphate synthase: dxs (CPEL_1458).
(2) 1-Deoxy-D-xylulose 5-phosphate <=> 2-C-Methyl-D-erythritol 4-phosphate. 2-C-Methyl-D-erythritol 4-phosphate + NADP+ <=> 1-Deoxy-D-xylulose 5-phosphate + NADPH + H+ (R05688, EC 1.1.1.267). Catalysed by 1-deoxy-D-xylulose-5-phosphate reductoisomerase: dxr (CPEL_1634).
(3) 2-C-Methyl-D-erythritol 4-phosphate <=> 4-(Cytidine 5'-diphospho)-2-C-methyl-D-erythritol. 2-C-Methyl-D-erythritol 4-phosphate + CTP <=> 4-(Cytidine 5'-diphospho)-2-C-methyl-D-erythritol + Diphosphate (R05633, EC 2.7.7.60). Catalysed by 2-C-methyl-D-erythritol 4-phosphate cytidylyltransferase / 2-C-methyl-D-erythritol 2,4-cyclodiphosphate synthase: ispDF (CPEL_0251).
(4) 4-(Cytidine 5'-diphospho)-2-C-methyl-D-erythritol <=> 2-Phospho-4-(cytidine 5'-diphospho)-2-C-methyl-D-erythritol. 4-(Cytidine 5'-diphospho)-2-C-methyl-D-erythritol + ATP <=> 2-Phospho-4-(cytidine 5'-diphospho)-2-C-methyl-D-erythritol + ADP (R05634, EC 2.7.1.148). Catalysed by 4-diphosphocytidyl-2-C-methyl-D-erythritol kinase: ispE (CPEL_1163).
(5) 2-Phospho-4-(cytidine 5'-diphospho)-2-C-methyl-D-erythritol <=> 2-C-Methyl-D-erythritol 2,4-cyclodiphosphate. 2-Phospho-4-(cytidine 5'-diphospho)-2-C-methyl-D-erythritol <=> 2-C-Methyl-D-erythritol 2,4-cyclodiphosphate + CMP (R05637, EC 4.6.1.12). Catalysed by 2-C-methyl-D-erythritol 4-phosphate cytidylyltransferase / 2-C-methyl-D-erythritol 2,4-cyclodiphosphate synthase: ispDF.
(6) 2-C-Methyl-D-erythritol 2,4-cyclodiphosphate <=> 1-Hydroxy-2-methyl-2-butenyl 4-diphosphate. 2-C-Methyl-D-erythritol 2,4-cyclodiphosphate + 2 Reduced ferredoxin <=> 1-Hydroxy-2-methyl-2-butenyl 4-diphosphate + H2O + 2 Oxidized ferredoxin (R08689, EC 1.17.7.1). Catalysed by (E)-4-hydroxy-3-methylbut-2-enyl-diphosphate synthase: ispG (CPEL_1295). Alternatively: 1-Hydroxy-2-methyl-2-butenyl 4-diphosphate + H2O + Oxidized flavodoxin <=> 2-C-Methyl-D-erythritol 2,4-cyclodiphosphate + Reduced flavodoxin (R10859, EC 1.17.7.3). Catalysed by (E)-4-hydroxy-3-methylbut-2-enyl-diphosphate synthase: ispG.
(7) 1-Hydroxy-2-methyl-2-butenyl 4-diphosphate <=> Isopentenyl diphosphate. 1-Hydroxy-2-methyl-2-butenyl 4-diphosphate + 2 Reduced ferredoxin + 2 H+ <=> Isopentenyl diphosphate + 2 Oxidized ferredoxin + H2O (R05884, EC 1.17.7.4). Catalysed by 4-hydroxy-3-methylbut-2-en-1-yl diphosphate reductase: ispH (CPEL_1306).
(8) Isopentenyl diphosphate <=> Dimethylallyl diphosphate. Reaction R01123. No gene is listed for this step.

## Lysine biosynthesis, DAP aminotransferase pathway, aspartate => lysine (module M00527, partly present)
(1) L-Aspartate <=> 4-Phospho-L-aspartate. Reaction R00480 (lysC), as in step 1 of module M00018.
(2) 4-Phospho-L-aspartate <=> L-Aspartate 4-semialdehyde. Reaction R02291 (asd), as in step 2 of module M00018.
(3) L-Aspartate 4-semialdehyde <=> (2S,4S)-4-Hydroxy-2,3,4,5-tetrahydrodipicolinate. L-Aspartate 4-semialdehyde + Pyruvate <=> (2S,4S)-4-Hydroxy-2,3,4,5-tetrahydrodipicolinate + H2O (R10147, EC 4.3.3.7). Catalysed by 4-hydroxy-tetrahydrodipicolinate synthase: dapA (CPEL_0693).
(4) (2S,4S)-4-Hydroxy-2,3,4,5-tetrahydrodipicolinate <=> 2,3,4,5-Tetrahydrodipicolinate. 2,3,4,5-Tetrahydrodipicolinate + NAD+ + H2O <=> (2S,4S)-4-Hydroxy-2,3,4,5-tetrahydrodipicolinate + NADH + H+ (R04198, EC 1.17.1.8). Catalysed by 4-hydroxy-tetrahydrodipicolinate reductase: dapB (CPEL_1512). Alternatively: 2,3,4,5-Tetrahydrodipicolinate + NADP+ + H2O <=> (2S,4S)-4-Hydroxy-2,3,4,5-tetrahydrodipicolinate + NADPH + H+ (R04199, EC 1.17.1.8). Catalysed by 4-hydroxy-tetrahydrodipicolinate reductase: dapB.
(5) 2,3,4,5-Tetrahydrodipicolinate <=> LL-2,6-Diaminoheptanedioate. Reaction R07613. No gene is listed for this step.
(6) LL-2,6-Diaminoheptanedioate <=> meso-2,6-Diaminoheptanedioate (R02735, EC 5.1.1.7). Catalysed by diaminopimelate epimerase: dapF (CPEL_0055).
(7) meso-2,6-Diaminoheptanedioate <=> L-Lysine. meso-2,6-Diaminoheptanedioate <=> L-Lysine + CO2 (R00451, EC 4.1.1.20). Catalysed by diaminopimelate decarboxylase: lysA (CPEL_1465).

## Ornithine-ammonia cycle (module M00978, partly present)
(1) Ammonia <=> L-Glutamine. ATP + L-Glutamate + Ammonia <=> ADP + Orthophosphate + L-Glutamine (R00253, EC 6.3.1.2). Catalysed by glutamine synthetase: glnA (CPEL_1110).
(2) L-Glutamine <=> Carbamoyl phosphate. 2 ATP + L-Glutamine + HCO3- + H2O <=> 2 ADP + Orthophosphate + L-Glutamate + Carbamoyl phosphate (R00575, EC 6.3.5.5). Catalysed by carbamoyl-phosphate synthase large subunit: carB (CPEL_1498); carbamoyl-phosphate synthase small subunit: carA (CPEL_0375).
(3) Carbamoyl phosphate <=> L-Citrulline. Reaction R01398. No gene is listed for this step.
(4) L-Citrulline <=> N-(L-Arginino)succinate. ATP + L-Citrulline + L-Aspartate <=> AMP + Diphosphate + N-(L-Arginino)succinate (R01954, EC 6.3.4.5). Catalysed by argininosuccinate synthase: argG (CPEL_0826).
(5) N-(L-Arginino)succinate <=> L-Arginine. N-(L-Arginino)succinate <=> Fumarate + L-Arginine (R01086, EC 4.3.2.1). Catalysed by argininosuccinate lyase: argH (CPEL_0287).
(6) L-Arginine <=> CO2 + Ammonia. Reaction R13308. No gene is listed for this step.

## C10-C20 isoprenoid biosynthesis, bacteria (module M00364, partly present)
(1) Dimethylallyl diphosphate + Isopentenyl diphosphate <=> Geranyl diphosphate. Dimethylallyl diphosphate + Isopentenyl diphosphate <=> Diphosphate + Geranyl diphosphate (R01658, EC 2.5.1.1). Catalysed by geranylgeranyl diphosphate synthase, type II: ispA (CPEL_0116).
(2) Geranyl diphosphate + Isopentenyl diphosphate <=> trans,trans-Farnesyl diphosphate. Geranyl diphosphate + Isopentenyl diphosphate <=> Diphosphate + trans,trans-Farnesyl diphosphate (R02003, EC 2.5.1.10). Catalysed by geranylgeranyl diphosphate synthase, type II: ispA.
(3) trans,trans-Farnesyl diphosphate + Isopentenyl diphosphate <=> Geranylgeranyl diphosphate. trans,trans-Farnesyl diphosphate + Isopentenyl diphosphate <=> Diphosphate + Geranylgeranyl diphosphate (R02061, EC 2.5.1.29). Catalysed by geranylgeranyl diphosphate synthase, type II: ispA.

## Further reactions
- trans-Anhydromevalonate 5-phosphate <=> Isopentenyl phosphate. trans-Anhydromevalonate 5-phosphate <=> Isopentenyl phosphate + CO2 (R12895, EC 4.1.1.126). Catalysed by flavin prenyltransferase: ubiX (CPEL_0814).
- 2-Phosphoglycolate <=> Glycolate. 2-Phosphoglycolate + H2O <=> Glycolate + Orthophosphate (R01334, EC 3.1.3.18). Catalysed by phosphoglycolate phosphatase: CPEL_0397, CPEL_0846.
- Glycolate + Oxygen <=> Glyoxylate + Hydrogen peroxide (R00475, EC 1.1.3.15). Catalysed by glycolate dehydrogenase FAD-linked subunit: CPEL_1334; glycolate dehydrogenase iron-sulfur subunit: glpC (CPEL_1240).
- Hydrogen peroxide <=> Oxygen. 2 Hydrogen peroxide <=> Oxygen + 2 H2O (R00009, EC 1.11.1.6). Catalysed by catalase: katA (CPEL_0285).
- Glycine <=> L-Serine. 5,10-Methylenetetrahydrofolate + Glycine + H2O <=> Tetrahydrofolate + L-Serine (R00945, EC 2.1.2.1). Catalysed by glycine hydroxymethyltransferase: glyA (CPEL_0591).
- Demethylmenaquinol <=> Menaquinol. Demethylmenaquinol + S-Adenosyl-L-methionine <=> Menaquinol + S-Adenosyl-L-homocysteine (R09736, EC 2.1.1.163). Catalysed by demethylmenaquinone methyltransferase / 2-methoxy-6-polyprenyl-1,4-benzoquinol methylase: ubiE (CPEL_1455).
- 4-Hydroxybenzoate + all-trans-Polyprenyl diphosphate <=> 4-Hydroxy-3-polyprenylbenzoate. all-trans-Polyprenyl diphosphate + 4-Hydroxybenzoate <=> 4-Hydroxy-3-polyprenylbenzoate + Diphosphate (R05000, EC 2.5.1.39). Catalysed by 4-hydroxybenzoate polyprenyltransferase: ubiA (CPEL_1532).
- 4-Hydroxy-3-polyprenylbenzoate <=> 2-Polyprenylphenol. 2-Polyprenylphenol + CO2 <=> 4-Hydroxy-3-polyprenylbenzoate (R04985, EC 4.1.1.98). Catalysed by 4-hydroxy-3-polyprenylbenzoate decarboxylase: menA (CPEL_0838); flavin prenyltransferase: ubiX.
- 2-Methoxy-6-all-trans-polyprenyl-1,4-benzoquinol <=> 5-Methoxy-2-methyl-3-(all-trans-polyprenyl)benzene-1,4-diol. S-Adenosyl-L-methionine + 2-Methoxy-6-all-trans-polyprenyl-1,4-benzoquinol <=> S-Adenosyl-L-homocysteine + 5-Methoxy-2-methyl-3-(all-trans-polyprenyl)benzene-1,4-diol (R09737, EC 2.1.1.201). Catalysed by demethylmenaquinone methyltransferase / 2-methoxy-6-polyprenyl-1,4-benzoquinol methylase: ubiE.
- D-Mannose 6-phosphate <=> D-Mannose 1-phosphate (R01818, EC 5.4.2.8). Catalysed by phosphomannomutase / phosphoglucomutase: CPEL_0262.
- Anthraniloyl-CoA <=> 2-Methylquinolin-4-ol. Anthraniloyl-CoA + 2 Malonyl-CoA <=> 2-Methylquinolin-4-ol + 3 CO2 + 3 CoA (R12049, EC 2.3.1.-). Catalysed by acyl carrier protein: acpP1 (CPEL_0297), acpP4 (CPEL_1419).
- Indoleglycerol phosphate <=> Indole. Indoleglycerol phosphate <=> Indole + D-Glyceraldehyde 3-phosphate (R02340, EC 4.2.1.20). Catalysed by tryptophan synthase beta chain: trpB (CPEL_1447).
- L-Methionine <=> S-Adenosyl-L-methionine. Orthophosphate + Diphosphate + S-Adenosyl-L-methionine <=> ATP + L-Methionine + H2O (R00177, EC 2.5.1.6). Catalysed by S-adenosylmethionine synthetase: metK (CPEL_1155).
- 2-[(L-Alanin-3-ylcarbamoyl)methyl]-2-hydroxybutanedioate <=> 2-[(2-Aminoethylcarbamoyl)methyl]-2-hydroxybutanedioate. 2-[(L-Alanin-3-ylcarbamoyl)methyl]-2-hydroxybutanedioate <=> 2-[(2-Aminoethylcarbamoyl)methyl]-2-hydroxybutanedioate + CO2 (R12309, EC 4.1.1.117). Catalysed by 2-[(L-alanin-3-ylcarbamoyl)methyl]-2-hydroxybutanedioate decarboxylase: CPEL_0305.
- (S)-Malate <=> Oxaloacetate. (S)-Malate + NAD+ <=> Oxaloacetate + NADH + H+ (R00342, EC 1.1.1.37). Catalysed by malate dehydrogenase: mdh (CPEL_0885).
- 1-(2-Carboxyphenylamino)-1-deoxy-D-ribulose 5-phosphate <=> Indoleglycerol phosphate. 1-(2-Carboxyphenylamino)-1-deoxy-D-ribulose 5-phosphate <=> Indoleglycerol phosphate + CO2 + H2O (R03508, EC 4.1.1.48). Catalysed by indole-3-glycerol phosphate synthase: CPEL_1026.
- Indoleglycerol phosphate <=> L-Tryptophan. L-Serine + Indoleglycerol phosphate <=> L-Tryptophan + D-Glyceraldehyde 3-phosphate + H2O (R02722, EC 4.2.1.20). Catalysed by tryptophan synthase beta chain: trpB.
- Chorismate <=> Prephenate (R01715, EC 5.4.99.5). Catalysed by chorismate mutase / prephenate dehydratase: pheA (CPEL_1463).
- Prephenate <=> Phenylpyruvate. Prephenate <=> Phenylpyruvate + H2O + CO2 (R01373, EC 4.2.1.51). Catalysed by chorismate mutase / prephenate dehydratase: pheA.
- Phenylpyruvate <=> L-Phenylalanine. L-Phenylalanine + 2-Oxoglutarate <=> Phenylpyruvate + L-Glutamate (R00694, EC 2.6.1.1, 2.6.1.9). Catalysed by aspartate aminotransferase: aspB (CPEL_0538); histidinol-phosphate aminotransferase: hisC.
- 3-Methyl-2-oxobutanoic acid + Acetyl-CoA <=> alpha-Isopropylmalate. alpha-Isopropylmalate + CoA <=> Acetyl-CoA + 3-Methyl-2-oxobutanoic acid + H2O (R01213, EC 2.3.3.13). Catalysed by 2-isopropylmalate synthase: CPEL_0840.
- L-Arogenate <=> L-Phenylalanine. L-Arogenate <=> L-Phenylalanine + H2O + CO2 (R00691, EC 4.2.1.51). Catalysed by chorismate mutase / prephenate dehydratase: pheA.
